Pathway: Degradation of aromatic compounds - Brucella pinnipedialis 6/566
KEGG pathway bpv01220
Organism: Brucella pinnipedialis 6/566 (Prokaryotes > Bacteria > Alphaproteobacteria > Brucella)
Derived from the reference map by orthology, which does not show that the pathway is active here.
Class: Pathway map

Microorganisms are known to be capable of degrading diverse chemical substances including man-made chemicals in the environment that are mostly aromatic compounds. This diagram illustrates combination patterns of reaction modules for biodegradation of aromatic compounds, consisting of three main types of ring dihydroxylation modules, followed by meta- or ortho-cleavage modules, together with an optional preprocessing module for converting methyl group to carboxyl group on the aromatic ring.

Reactions:
  Catechol => 2-Hydroxymuconate semialdehyde. Catechol + Oxygen <=> 2-Hydroxymuconate semialdehyde (R00816, EC 1.13.11.2). Catalysed by catechol 2,3-dioxygenase: DK65_522.
  4-Methylcatechol => 2-Hydroxy-5-methyl-cis,cis-muconic semialdehyde. 4-Methylcatechol + Oxygen <=> 2-Hydroxy-5-methyl-cis,cis-muconic semialdehyde (R05295, EC 1.13.11.2). Catalysed by catechol 2,3-dioxygenase: DK65_522.
  trans-Cinnamate => cis-3-(3-Carboxyethenyl)-3,5-cyclohexadiene-1,2-diol. trans-Cinnamate + Oxygen + NADH + H+ <=> cis-3-(3-Carboxyethenyl)-3,5-cyclohexadiene-1,2-diol + NAD+ (R06783, EC 1.14.12.19). Catalysed by 3-phenylpropionate/trans-cinnamate dioxygenase ferredoxin reductase component: thcD (DK65_2909).
  2-Hydroxy-5-carboxymethylmuconate semialdehyde => 5-Carboxymethyl-2-hydroxymuconate. 2-Hydroxy-5-carboxymethylmuconate semialdehyde + NAD+ + H2O <=> 5-Carboxymethyl-2-hydroxymuconate + NADH + H+ (R04418, EC 1.2.1.60). Catalysed by 5-carboxymethyl-2-hydroxymuconic-semialdehyde dehydrogenase: hpaE (DK65_2497).
  5-Carboxymethyl-2-hydroxymuconate <=> 5-Carboxy-2-oxohept-3-enedioate (R04379, EC 5.3.3.10). Catalysed by 5-carboxymethyl-2-hydroxymuconate isomerase: DK65_2496.
  2-Oxo-2,3-dihydrofuran-5-acetate => 3-Oxoadipate. 2-Oxo-2,3-dihydrofuran-5-acetate + H2O <=> 3-Oxoadipate (R02991, EC 3.1.1.24). Catalysed by 3-oxoadipate enol-lactonase: pcaD (DK65_2991).
  3,4-Dihydroxybenzoate => 3-Carboxy-cis,cis-muconate. 3,4-Dihydroxybenzoate + Oxygen <=> 3-Carboxy-cis,cis-muconate (R01631, EC 1.13.11.3). Catalysed by protocatechuate 3,4-dioxygenase, alpha subunit: pcaG (DK65_2988); protocatechuate 3,4-dioxygenase, beta subunit: pcaH (DK65_2989).
  3-Carboxy-cis,cis-muconate => 2-Carboxy-2,5-dihydro-5-oxofuran-2-acetate. 2-Carboxy-2,5-dihydro-5-oxofuran-2-acetate <=> 3-Carboxy-cis,cis-muconate (R03307, EC 5.5.1.2). Catalysed by 3-carboxy-cis,cis-muconate cycloisomerase: pcaB (DK65_2987).
  2-Carboxy-2,5-dihydro-5-oxofuran-2-acetate => 2-Oxo-2,3-dihydrofuran-5-acetate. 2-Carboxy-2,5-dihydro-5-oxofuran-2-acetate <=> 2-Oxo-2,3-dihydrofuran-5-acetate + CO2 (R03470, EC 4.1.1.44). Catalysed by 4-carboxymuconolactone decarboxylase: pcaC (DK65_2990).
  4-Hydroxybenzoate => 3,4-Dihydroxybenzoate. 4-Hydroxybenzoate + Oxygen + NADPH + H+ <=> 3,4-Dihydroxybenzoate + NADP+ + H2O (R01298, EC 1.14.13.2). Catalysed by p-hydroxybenzoate 3-monooxygenase: pobA (DK65_2993).
  2,3-Dihydroxytoluene => 2-Hydroxy-6-keto-2,4-heptadienoate. 2,3-Dihydroxytoluene + Oxygen <=> 2-Hydroxy-6-keto-2,4-heptadienoate (R04089, EC 1.13.11.2). Catalysed by catechol 2,3-dioxygenase: DK65_522.
  Phenol => 4-Hydroxybenzoate. 4-Hydroxybenzoate <=> Phenol + CO2 (R01238, EC 4.1.1.61). Catalysed by flavin prenyltransferase: DK65_2184.
  3-Vinylcatechol => 2-Hydroxy-6-oxoocta-2,4,7-trienoate. 3-Vinylcatechol + Oxygen <=> 2-Hydroxy-6-oxoocta-2,4,7-trienoate (R05404, EC 1.13.11.2). Catalysed by catechol 2,3-dioxygenase: DK65_522.
  Phenylpropanoate => cis-3-(Carboxy-ethyl)-3,5-cyclo-hexadiene-1,2-diol. Phenylpropanoate + Oxygen + NADH + H+ <=> cis-3-(Carboxy-ethyl)-3,5-cyclo-hexadiene-1,2-diol + NAD+ (R06782, EC 1.14.12.19). Catalysed by 3-phenylpropionate/trans-cinnamate dioxygenase ferredoxin reductase component: thcD.
  1-Hydroxymethylnaphthalene => 1-Naphthaldehyde. 1-Hydroxymethylnaphthalene + NAD+ <=> 1-Naphthaldehyde + NADH + H+ (R06917, EC 1.1.1.1). Catalysed by S-(hydroxymethyl)glutathione dehydrogenase / alcohol dehydrogenase: DK65_1236; alcohol dehydrogenase, propanol-preferring: DK65_1167, DK65_315.
  (2-Naphthyl)methanol => 2-Naphthaldehyde. (2-Naphthyl)methanol + NAD+ <=> 2-Naphthaldehyde + NADH + H+ (R06927, EC 1.1.1.1). Catalysed by S-(hydroxymethyl)glutathione dehydrogenase / alcohol dehydrogenase: DK65_1236; alcohol dehydrogenase, propanol-preferring: DK65_1167, DK65_315.
